Organism: Rattus norvegicus
Category: Metabolic

Description:
A triglyceride (TG, triacylglycerol, TAG, or triacylglyceride) is an ester derived from glycerol and three fatty acids. Triglycerides are the main constituents of body fat in humans and other animals, as well as vegetable fat. They are also present in the blood to enable the bidirectional transference of adipose fat and blood glucose from the liver, and are a major component of human skin oils (Wikipedia). De novo biosynthesis of triglycerides is also known as the phosphatidic acid pathway, and it is mainly associated with the liver and adipose tissue. All membrane-localized enzymes are coloured dark green in the image. First, dihydroxyacetone phosphate (or glycerone phosphate) from glycolysis is used by the cytosolic enzyme glycerol-3-phosphate dehydrogenase [NAD(+)] to synthesize sn-glycerol 3-phosphate. Second, the mitochondrial outer membrane enzyme glycerol-3-phosphate acyltransferase esterifies an acyl-group to the sn-1 position of sn-glycerol 3-phosphate to form 1-acyl-sn-glycerol 3-phosphate (lysophosphatidic acid or LPA). The next three steps are localized to the endoplasmic reticulum membrane. The enzyme 1-acyl-sn-glycerol-3-phosphate acyltransferase converts LPA into phosphatidic acid (1,2-diacyl-sn-glycerol 3-phosphate) by esterifying an acyl-group to the sn-2 position of the glycerol backbone. Next, magnesium-dependent phosphatidate phosphatase catalyzes the conversion of phosphatidic acid into diacylglycerol. Last, the enzyme diacylglycerol O-acyltransferase synthesizes triacylglycerol from diacylglycerol and a fatty acyl-CoA.

Proteins:
Glycerol-3-phosphate dehydrogenase [NAD(+)] (Gpd1l, D3ZAP9); Glycerol-3-phosphate acyltransferase 2, mitochondrial (Gpat2, D3ZI76); 1-acylglycerol-3-phosphate O-acyltransferase 1; Lipin 2; Diacylglycerol O-acyltransferase 1 (Dgat1, Q9ERM3)

Metabolites:
Coenzyme A; DG(14:0/20:0/0:0); Dihydroxyacetone phosphate; Docosadienoyl-CoA; Eicosanoyl-CoA; Glycerol 3-phosphate; Hydrogen Ion; LPA(14:0/0:0); NAD; NADH; PA(14:0/20:0); Phosphate; TG(14:0/20:0/22:2(13Z,16Z)); Tetradecanoyl-CoA; Water

Reactions:
1. NADH + Dihydroxyacetone phosphate + Hydrogen Ion => NAD + Glycerol 3-phosphate; enzyme: Glycerol-3-phosphate dehydrogenase [NAD(+)], cytoplasmic (Gpd1l)
2. Tetradecanoyl-CoA + Glycerol 3-phosphate => Coenzyme A + LPA(14:0/0:0); enzyme: Glycerol-3-phosphate acyltransferase 2, mitochondrial (Gpat2)
3. Transport: LPA(14:0/0:0) [Mitochondrial Outer Membrane] => LPA(14:0/0:0) [Endoplasmic Reticulum Membrane]
4. Eicosanoyl-CoA + LPA(14:0/0:0) => Coenzyme A + PA(14:0/20:0); enzyme: 1-acylglycerol-3-phosphate O-acyltransferase 1
5. PA(14:0/20:0) + Water => DG(14:0/20:0/0:0) + Phosphate; enzyme: Lipin 2
6. DG(14:0/20:0/0:0) + Docosadienoyl-CoA => Coenzyme A + TG(14:0/20:0/22:2(13Z,16Z)); enzyme: Diacylglycerol O-acyltransferase (Dgat1)

Linked pathways:
Glycolysis via Dihydroxyacetone phosphate

Pathway: De Novo Triacylglycerol Biosynthesis TG(14:0/20:0/22:2(13Z,16Z)) (SMP0088207, PW089226)